One subsystem of Path2Models BMID000000141519, a genome-scale metabolic model of Escherichia coli O103:H2 (strain 12009 / EHEC): 3 reactions and 3 genes.
The model assigns no subsystems; reactions are grouped by the KEGG pathway of their KEGG reaction, so a group may be only a fragment of its pathway. Arrows are two-way because the pipeline did not curate directions.

- H(+) + NADH(2-) + retinal <=> all-trans-retinol + NAD(+) in the intracellular. retinol:NAD+ oxidoreductase (EC 1.1.1.1, 1.1.1.105), encoded by ECO103_0338 or ECO103_1607.
- H(+) + retinal + NADPH <=> all-trans-retinol + NADP(+) in the intracellular. retinol: NADP+ oxidoreductase (EC 1.1.1.-, 1.1.1.105, 1.1.1.300), encoded by ECO103_0338 or ECO103_1607.
- H2O + all-trans-retinyl palmitate <=> H(+) + palmitate + all-trans-retinol in the intracellular. retinyl-palmitate palmitohydrolase (EC 3.1.1.-, 3.1.1.1, 3.1.1.13, 3.1.1.21, 3.1.1.3, 3.1.1.64), encoded by MetaCyc_GJA9_4276_MONOMER.

Genes: ECO103_0338, ECO103_1607, MetaCyc_GJA9_4276_MONOMER

Subsystem: Retinol metabolism